Valine, leucine and isoleucine degradation in Rhodopseudomonas palustris (strain BisA53)
Subsystem of Path2Models BMID000000140246, a genome-scale metabolic model of Rhodopseudomonas palustris (strain BisA53). It holds 29 reactions and 59 genes.
The model assigns no subsystems; reactions are grouped by the KEGG pathway of their KEGG reaction, so a group may be only a fragment of its pathway. Arrows are two-way because the pipeline did not curate directions.

1. succinyl-CoA:acetoacetate CoA-transferase, EC 2.8.3.5
   acetoacetate + succinyl-CoA(5-) <=> acetoacetyl-CoA(4-) + succinate(2-)  (intracellular)
   Genes: RPE_4077 or RPE_4078

2. Acetyl-CoA:acetyl-CoA C-acetyltransferase, EC 2.3.1.16, 2.3.1.9
   CoA + acetoacetyl-CoA(4-) <=> 2 acetyl-CoA(4-)  (intracellular)
   Genes: RPE_0168 or RPE_0673 or RPE_2372 or RPE_3778 or RPE_3827 or RPE_4198

3. (S)-3-hydroxy-3-methylglutaryl-CoA acetoacetate-lyase (acetyl-CoA-forming), EC 4.1.3.4
   acetoacetate + acetyl-CoA(4-) <=> (3S)-3-hydroxy-3-methylglutaryl-CoA(5-)  (intracellular)
   Genes: RPE_2910

4. 3-Methylcrotonoyl-CoA:carbon-dioxide ligase (ADP-forming), EC 6.4.1.4
   H(+) + ADP + phosphate + 3-methylglutaconyl-CoA <=> ATP + 3-methylbut-2-enoyl-CoA + bicarbonate  (intracellular)
   Genes: RPE_2911 or RPE_2912

5. Propanoyl-CoA:carbon-dioxide ligase (ADP-forming), EC 6.4.1.3
   H(+) + (S)-methylmalonyl-CoA(5-) + ADP + phosphate <=> ATP + bicarbonate + propionyl-CoA(4-)  (intracellular)
   Genes: RPE_3439 or RPE_3541

6. (S)-Methylmalonate semialdehyde:NAD+ oxidoreductase (CoA-propanoylating), EC 1.2.1.27
   CoA + NAD(+) + (S)-methylmalonate semialdehyde <=> NADH(2-) + CO(2) + propionyl-CoA(4-)  (intracellular)
   Genes: RPE_2382

7. R07603, EC 1.2.4.4
   2 H(+) + (S)-3-methyl-2-oxovalerate + Thiamine diphosphate <=> CO(2) + 2-Methyl-1-hydroxybutyl-TPP  (intracellular)
   Genes: RPE_0290 or RPE_2618

8. R07604, EC 1.2.4.4
   H(+) + [Dihydrolipoyllysine-residue (2-methylpropanoyl)transferase] S-(2-methylbutanoyl)dihydrolipoyllysine + Thiamine diphosphate <=> 2-Methyl-1-hydroxybutyl-TPP + Enzyme N6-(lipoyl)lysine  (intracellular)
   Genes: RPE_0290 or RPE_2618

9. enzyme N6-(dihydrolipoyl)lysine:NAD+ oxidoreductase, EC 1.8.1.4
   H(+) + NADH(2-) + Enzyme N6-(lipoyl)lysine <=> dihydrolipoylprotein + NAD(+)  (intracellular)
   Genes: RPE_0290 or RPE_2618 or RPE_0296 or RPE_0297 or RPE_0601 or RPE_0602 or RPE_0982 or RPE_0983 or RPE_0984 or RPE_2612 or RPE_2614 or RPE_2616

10. (S)-2-methylbutanoyl-CoA:enzyme N6-(dihydrolipoyl)lysine S-(2-methylbutanoyl)transferase, EC 2.3.1.168
   dihydrolipoylprotein + 2-methylbutanoyl-CoA <=> CoA + [Dihydrolipoyllysine-residue (2-methylpropanoyl)transferase] S-(2-methylbutanoyl)dihydrolipoyllysine  (intracellular)
   Genes: RPE_0290 or RPE_2618

11. 3-Hydroxy-2-methylpropanoate:NAD+ oxidoreductase, EC 1.1.1.31, 1.1.1.35
   3-hydroxy-2-isobutyrate + NAD(+) <=> H(+) + NADH(2-) + (S)-methylmalonate semialdehyde  (intracellular)
   Genes: RPE_0674 or RPE_1979 or RPE_2387 or MetaCyc_GHR9_2408_MONOMER or MetaCyc_GHR9_1996_MONOMER

12. (S)-Methylmalonate semialdehyde:NAD+ oxidoreductase, EC 1.2.1.3
   H2O + NAD(+) + (S)-methylmalonate semialdehyde <=> 2 H(+) + NADH(2-) + methylmalonate(2-)  (intracellular)
   Genes: RPE_2260 or RPE_4234

13. (2S,3S)-3-hydroxy-2-methylbutanoyl-CoA:NAD+ oxidoreductase, EC 1.1.1.178, 1.1.1.35
   H(+) + NADH(2-) + 2-methylacetoacetyl-CoA(4-) <=> (2S,3S)-3-hydroxy-2-methylbutanoyl-CoA(4-) + NAD(+)  (intracellular)
   Genes: RPE_0674

14. (2S,3S)-3-Hydroxy-2-methylbutanoyl-CoA hydro-liase, EC 4.2.1.17
   H2O + 2-methylbut-2-enoyl-CoA <=> (2S,3S)-3-hydroxy-2-methylbutanoyl-CoA(4-)  (intracellular)
   Genes: RPE_0615 or RPE_0674 or RPE_1836 or RPE_2386

15. L-leucine:NAD+ oxidoreductase (deaminating), EC 1.4.1.9
   H(+) + NADH(2-) + NH4(+) + 4-methyl-2-oxopentanoate <=> L-leucine zwitterion + H2O + NAD(+)  (intracellular)
   Genes: RPE_1423

16. L-Leucine:2-oxoglutarate aminotransferase, EC 2.6.1.42, 2.6.1.6, 2.6.1.67
   4-methyl-2-oxopentanoate + L-glutamate <=> L-leucine zwitterion + 2-oxoglutarate  (intracellular)
   Genes: RPE_1423 or MetaCyc_GHR9_1440_MONOMER

17. L-Valine:2-oxoglutarate aminotransferase, EC 2.6.1.42, 2.6.1.6
   3-methyl-2-oxobutanoate + L-glutamate <=> L-valine zwitterion + 2-oxoglutarate  (intracellular)
   Genes: RPE_1423 or MetaCyc_GHR9_1440_MONOMER

18. L-Isoleucine:2-oxoglutarate aminotransferase, EC 2.6.1.42, 2.6.1.67
   2-oxoglutarate + L-isoleucine zwitterion <=> (S)-3-methyl-2-oxovalerate + L-glutamate  (intracellular)
   Genes: RPE_1423 or MetaCyc_GHR9_1440_MONOMER

19. L-Isoleucine:oxygen oxidoreductase (deaminating), EC 1.4.3.2
   H2O + L-isoleucine zwitterion + dioxygen <=> NH4(+) + hydrogen peroxide + (S)-3-methyl-2-oxovalerate  (intracellular)
   Genes: RPE_1423

20. L-Valine:NAD+ oxidoreductase(deaminating), EC 1.4.1.23, 1.4.1.9
   H(+) + NADH(2-) + NH4(+) + 3-methyl-2-oxobutanoate <=> L-valine zwitterion + H2O + NAD(+)  (intracellular)
   Genes: RPE_1423

21. L-3-amino-isobutanoate:2-oxoglutarate aminotransferase, EC 2.6.1.22
   2-oxoglutarate + (S)-3-aminoisobutyric acid zwitterion <=> L-glutamate + (S)-methylmalonate semialdehyde  (intracellular)

22. L-Alanine:3-oxopropanoate aminotransferase, EC 2.6.1.18
   L-alanine zwitterion + (S)-methylmalonate semialdehyde <=> (S)-3-aminoisobutyric acid zwitterion + pyruvate  (intracellular)
   Genes: RPE_0915

23. 3-Hydroxyisopentyl-CoA hydro-lyase, EC 4.2.1.17
   H2O + 3-methylbut-2-enoyl-CoA <=> 3-hydroxyisovaleryl-CoA  (intracellular)
   Genes: RPE_0615 or RPE_0674 or RPE_1836 or RPE_2386

24. 3-methylbutanoyl-CoA:(acceptor) 2,3-oxidoreductase, EC 1.3.8.4, 1.3.8.7, 1.3.99.10, 1.3.99.3
   H(+) + isovaleryl-CoA + FAD <=> H(+) + FADH2 + 3-methylbut-2-enoyl-CoA  (intracellular)
   Genes: RPE_4310 or RPE_0073 or RPE_0119 or RPE_0120 or RPE_0532 or RPE_0534 or RPE_0672 or RPE_0889 or RPE_2248 or RPE_3619 or RPE_3822 or RPE_3823 or RPE_4126 or RPE_4308

25. (R)-Methylmalonyl-CoA CoA-carbonylmutase, EC 5.4.99.2
   succinyl-CoA(5-) <=> (R)-methylmalonyl-CoA(5-)  (intracellular)
   Genes: RPE_1852 or RPE_1854 or RPE_3223 or RPE_3224

26. Methylmalonyl-CoA epimerase, EC 5.1.99.1
   (R)-methylmalonyl-CoA(5-) <=> (S)-methylmalonyl-CoA(5-)  (intracellular)
   Genes: RPE_2539

27. (S)-3-Hydroxyisobutyryl-CoA hydro-lyase, EC 4.2.1.17
   H2O + methacrylyl-CoA <=> (S)-3-hydroxyisobutyryl-CoA  (intracellular)
   Genes: RPE_0615 or RPE_0674 or RPE_1836 or RPE_2386

28. 2-methylpropanoyl-CoA:(acceptor) 2,3-oxidoreductase, EC 1.3.8.1, 1.3.8.7, 1.3.99.-, 1.3.99.12
   AH2 + methacrylyl-CoA <=> isobutyryl-CoA + an oxidized electron acceptor  (intracellular)
   Genes: RPE_0073 or RPE_0119 or RPE_0120 or RPE_0532 or RPE_0534 or RPE_0672 or RPE_0889 or RPE_2248 or RPE_3619 or RPE_3822 or RPE_3823 or RPE_4126 or RPE_4308 or RPE_3222

29. (S)-2-methylbutanoyl-CoA:acceptor 2,3-oxidoreductase, EC 1.3.8.1, 1.3.8.7, 1.3.99.12, 1.3.99.2, 1.3.99.3
   AH2 + 2-methylbut-2-enoyl-CoA <=> 2-methylbutanoyl-CoA + an oxidized electron acceptor  (intracellular)
   Genes: RPE_0073 or RPE_0119 or RPE_0120 or RPE_0532 or RPE_0534 or RPE_0672 or RPE_0889 or RPE_2248 or RPE_3619 or RPE_3822 or RPE_3823 or RPE_4126 or RPE_4308 or RPE_3222